A KEGG organism pathway
Organism: Pseudoalteromonas sp. PS1M3 (Prokaryotes > Bacteria > other Gammaproteobacteria > Pseudoalteromonas)
Derived from the reference map by orthology, which does not show that the pathway is active here.
Only part of this genome's gene assignments is listed here.

Reactions
* Lactosylceramide => Glucosylceramide. Lactosylceramide + H2O <=> Glucosylceramide + D-Galactose (R03355, EC 3.2.1.23). Catalysed by beta-galactosidase: lacZ_1 (PS1M3_25220), PS1M3_32930.

Name of this pathway: Sphingolipid metabolism - Pseudoalteromonas sp. PS1M3
KEGG pathway psps00600
Class: Metabolism > Lipid metabolism
